# Sulfur cycle - Saccharothrix camelliae
KEGG pathway scah01320
Organism: Saccharothrix camelliae (Prokaryotes > Bacteria > Actinomycetota > Saccharothrix)
Derived from the reference map by orthology, which does not show that the pathway is active here.
Only part of this genome's gene assignments is listed here.
Class: Pathway map

Sulfur is one of the six most common chemical elements CHNOPS that constitute living organisms. This map shows a biogeochemical cycle of sulfur compounds and how different microorganisms are responsible for chemical transformations under different environments including atmospheric, hydrospheric and lithospheric environments. Details of chemical reactions and responsible enzymes are shown in map00920 for Sulfur metabolism. Here chemical transformations are represented by KEGG modules, including sulfur reduction from elemental sulfur to hydrogen sulfide by sulfur-reducing bacteria and archaea, sulfide oxidation from hydrogen sulfide to elemental sulfur by sulfur-oxidizing phototrophs, sulfur oxidataion from thiosulfate to sulfate by sulfur-oxidizing chemotrophs, dissimilatory sulfate reduction by sulfate-reducing bacteria and archaea, and assimilatory sulfate reduction by both prokaryotes and eukaryotes excluding animals.

Reactions
  Sulfate => Adenylyl sulfate. ATP + Sulfate <=> Diphosphate + Adenylyl sulfate (R00529, EC 2.7.7.4). Catalysed by sulfate adenylyltransferase subunit 2: cysD (AB0F89_00005), cysD (AB0F89_23945).
